312175.13 (emmamglass/PATHGENN): Drug metabolism - other enzymes
Organism: Leptospira interrogans serovar Bataviae
7 reactions and 9 genes.
The model file names no subsystems; reactions are grouped by the subsystem or pathway that their identifiers have in BiGG, VMH, KEGG or MetaCyc, so a group may be only a fragment of its pathway.
The model names genes by KEGG entries, such as dau:Daud_2046. These are probably homologs, not this organism's own genes.

1. 5'-deoxy-5-fluorocytidine aminohydrolase, EC 3.5.4.5
   5'-Deoxy-5-fluorocytidine + H2O + H+ <-> Doxifluridine + NH3  (cytosol)
   Genes: dau:Daud_2046

2. 6-Methylthiopurine 5'-Monophosphate Ribonucleotide:Diphosphate Phospho-D-Ribosyltransferase, EC 2.4.2.8
   6-Methylmercaptopurine + PRPP <-> 6-Methylthioinosine-5'-monophosphate + PPi + H+  (cytosol)
   Genes: paeu:BN889_05176 or lil:LA_4295

3. 6-Thioinosine 5'-Monophosphate:Diphosphate Phospho-D-Ribosyltransferase, EC 2.4.2.8
   Mercaptopurine + PRPP <-> 6-Thioinosine 5'-monophosphate + PPi + H+  (cytosol)
   Genes: paeu:BN889_05176 or lil:LA_4295

4. 6-thioinosine 5'-monophosphate:NAD+ oxidoreductase, EC 1.1.1.205
   H2O + NAD + 6-Thioinosine 5'-monophosphate <-> 6-Thioxanthine 5'-monophosphate + NADH + H+  (cytosol)
   Genes: lil:LA_1986 or ftu:FTT_1317c

5. 6-Thioxanthine 5'-Monophosphate:L-Glutamine Amido-Ligase (Amp-Forming), EC 6.3.5.2
   6-Thioxanthine 5'-monophosphate + H2O + ATP + L-Glutamine <-> 6-Thioguanosine monophosphate + PPi + AMP + L-Glutamate + 3 H+  (cytosol)
   Genes: lil:LA_2087 or axo:NH44784_059261

6. 6-Thioguanosine Monophosphate:Diphosphate Phospho-D-Ribosyltransferase, EC 2.4.2.8
   Thioguanine + PRPP <-> 6-Thioguanosine monophosphate + PPi + H+  (cytosol)
   Genes: paeu:BN889_05176 or lil:LA_4295

7. ATP:5-fluorouridine 5'-phosphotransferase, EC 2.7.1.48
   5-Fluorouridine + ATP <-> 5-Fluorouridine monophosphate + ADP + H+  (cytosol)
   Genes: tpx:Turpa_2698 or dfs:HGD76_05400